Path2Models BMID000000141240: Propanoate metabolism
Organism: Moorella thermoacetica (strain ATCC 39073)
14 reactions and 25 genes.
The model assigns no subsystems; reactions are grouped by the KEGG pathway of their KEGG reaction, so a group may be only a fragment of its pathway. Arrows are two-way because the pipeline did not curate directions.

1. Acetyl-CoA:acetyl-CoA C-acetyltransferase (MNXR341_i), EC 2.3.1.16, 2.3.1.9
   CoA + acetoacetyl-CoA(4-) <=> 2 acetyl-CoA(4-)  (intracellular)
   Genes: Moth_1260

2. Acetyl-CoA:propanoate CoA-transferase (MNXR8460_i), EC 2.8.3.1
   acetate + propionyl-CoA(4-) <=> acetyl-CoA(4-) + propionate  (intracellular)
   Genes: Moth_1259

3. Acetyl-CoA:carbon-dioxide ligase (ADP-forming) (MNXR358_i), EC 6.4.1.2
   H(+) + malonyl-CoA(5-) + ADP + phosphate <=> acetyl-CoA(4-) + ATP + bicarbonate  (intracellular)
   Genes: Moth_1524

4. ATP:propanoate adenylyltransferase (MNXR5887_i), EC 2.8.3.1, 6.2.1.1, 6.2.1.17
   H(+) + ATP + propionate <=> diphosphate(3-) + propanoyl-AMP(1-)  (intracellular)
   Genes: Moth_2170

5. Propionyladenylate:CoA propionyltransferase (MNXR5630_i), EC 6.2.1.1, 6.2.1.17
   H(+) + AMP + propionyl-CoA(4-) <=> CoA + propanoyl-AMP(1-)  (intracellular)
   Genes: Moth_2170

6. ATP:propanoate phosphotransferase (MNXR4375_i), EC 2.7.2.1, 2.7.2.15
   ATP + propionate <=> propanoyl phosphate + ADP  (intracellular)
   Genes: Moth_0940

7. propanoyl-CoA:phosphate propanoyltransferase (MNXR4501_i), EC 2.3.1.8, 2.3.1.n10
   CoA + propanoyl phosphate <=> propionyl-CoA(4-) + phosphate  (intracellular)
   Genes: Moth_0864 or Moth_1181

8. lactoyl-CoA:propanoate CoA-transferase (MNXR14826_i), EC 2.8.3.1
   (S)-lactate + propionyl-CoA(4-) <=> lactoyl-CoA(4-) + propionate  (intracellular)
   Genes: Moth_1259

9. 2-oxobutanoate:ferredoxin 2-oxidoreductase (CoA-propanoylating) (MNXR6978_i), EC 1.2.7.1, 1.2.7.2
   2 H(+) + CO(2) + 2 reduced ferredoxin + propionyl-CoA(4-) <=> CoA + 2-oxobutanoate + 2 oxidized ferredoxin  (intracellular)
   Genes: Moth_0376 or Moth_0377 or Moth_0378 or Moth_0379 or Moth_1591 or Moth_1592 or Moth_1593 or Moth_1921 or Moth_1922 or Moth_1923 or Moth_1924

10. 2-Hydroxybutyrate:NAD+ oxidoreductase (MNXR96_i), EC 1.1.1.27
   H(+) + NADH(2-) + 2-oxobutanoate <=> 2-hydroxybutyrate + NAD(+)  (intracellular)
   Genes: Moth_1826

11. Propane-1,3-diol:NAD+ 1-oxidoreductase (MNXR15038_i), EC 1.1.1.1, 1.1.1.202
   H(+) + NADH(2-) + propanal <=> propan-1-ol + NAD(+)  (intracellular)
   Genes: MetaCyc_GH0A_499_MONOMER or MetaCyc_GH0A_2349_MONOMER

12. glycerone-phosphate phosphate-lyase (methylglyoxal-forming) (MNXR3520_i), EC 4.2.3.3
   methylglyoxal + phosphate <=> glycerone phosphate  (intracellular)
   Genes: Moth_1275 or MetaCyc_GH0A_1328_MONOMER

13. Succinate:CoA ligase (ADP-forming) (MNXR4958_i), EC 6.2.1.4, 6.2.1.5
   ADP + phosphate + succinyl-CoA(5-) <=> CoA + succinate(2-) + ATP  (intracellular)
   Genes: Moth_0397 or Moth_0399

14. Succinate:CoA ligase (GDP-forming) (MNXR55927_i), EC 6.2.1.4
   H(+) + CoA + succinate(2-) + GTP <=> GDP(2-) + phosphate + succinyl-CoA(5-)  (intracellular)
   Genes: Moth_0397 or Moth_0399